A KEGG organism pathway
Organism: Desulfuromonas sp. AOP6 (Prokaryotes > Bacteria > Thermodesulfobacteriota > Desulfuromonas)
Genes are placed on KEGG's reference pathway by orthology. The organism may not use every step.

Reactions
  Propanoyl-CoA <=> Propenoyl-CoA. Electron-transferring flavoprotein + Propanoyl-CoA <=> Reduced electron-transferring flavoprotein + Propenoyl-CoA (R04432, EC 1.3.8.1). Catalysed by butyryl-CoA dehydrogenase: AOP6_1738, bcd (AOP6_1744).
  Propenoyl-CoA <=> 3-Hydroxypropionyl-CoA. 3-Hydroxypropionyl-CoA <=> Propenoyl-CoA + H2O (R03045, EC 4.2.1.17). Catalysed by 3-hydroxyacyl-CoA dehydrogenase / enoyl-CoA hydratase / 3-hydroxybutyryl-CoA epimerase: fadJ (AOP6_2140).
  beta-Alanine => Pantothenate. ATP + (R)-Pantoate + beta-Alanine <=> AMP + Diphosphate + Pantothenate (R02473, EC 6.3.2.1). Catalysed by pantoate--beta-alanine ligase: panC (AOP6_1468).
  L-Aspartate => beta-Alanine. L-Aspartate <=> beta-Alanine + CO2 (R00489, EC 4.1.1.15). Catalysed by glutamate decarboxylase: AOP6_1469.

This pathway is beta-Alanine metabolism - Desulfuromonas sp. AOP6.
KEGG pathway dep00410
Class: Metabolism > Metabolism of other amino acids
